Organism: Mus musculus
Category: Metabolic
Propagated by homology from PW038742

Description:
A triglyceride (TG, triacylglycerol, TAG, or triacylglyceride) is an ester derived from glycerol and three fatty acids. Triglycerides are the main constituents of body fat in humans and other animals, as well as vegetable fat. They are also present in the blood to enable the bidirectional transference of adipose fat and blood glucose from the liver, and are a major component of human skin oils. (Wikipedia) De novo biosynthesis of triglycerides is also known as the phosphatidic acid pathway, and it is mainly associated with the liver and adipose tissue. All membrane-localized enzymes are coloured dark green in the image. First, dihydroxyacetone phosphate (or glycerone phosphate) from glycolysis is used by the cytosolic enzyme glycerol-3-phosphate dehydrogenase [NAD(+)] to synthesize sn-glycerol 3-phosphate. Second, the mitochondrial outer membrane enzyme glycerol-3-phosphate acyltransferase esterifies an acyl-group to the sn-1 position of sn-glycerol 3-phosphate to form 1-acyl-sn-glycerol 3-phosphate (lysophosphatidic acid or LPA). The next three steps are localized to the endoplasmic reticulum membrane. The enzyme 1-acyl-sn-glycerol-3-phosphate acyltransferase converts LPA into phosphatidic acid (1,2-diacyl-sn-glycerol 3-phosphate) by esterifying an acyl-group to the sn-2 position of the glycerol backbone. Next, magnesium-dependent phosphatidate phosphatase catalyzes the conversion of phosphatidic acid into diacylglycerol. Last, the enzyme diacylglycerol O-acyltransferase synthesizes triacylglycerol from diacylglycerol and a fatty acyl-CoA.

Reactions among these elements:
1. Dihydroxyacetone phosphate + NADH => Glycerol 3-phosphate + NAD; catalysed by Glycerol-3-phosphate dehydrogenase [NAD(+)], cytoplasmic (Gpd1)
2. Octanoyl-CoA + Glycerol 3-phosphate => Coenzyme A + LysoPA(8:0/0:0); catalysed by Glycerol-3-phosphate acyltransferase (Gpam)
3. LysoPA(8:0/0:0) + Isotetracosanoyl-CoA => Coenzyme A + PA(8:0/i-24:0); catalysed by 1-Acyl-sn-glycerol-3-phosphate acyltransferase (Agpat2)
4. PA(8:0/i-24:0) + Water => DG(8:0/i-24:0/0:0) + Phosphate; catalysed by Phosphatidate phosphatase (Lpin1)
5. DG(8:0/i-24:0/0:0) + Tetradecanoyl-CoA  => TG(8:0/i-24:0/14:0) + Coenzyme A; catalysed by Diacylglycerol O-acyltransferase

Proteins:
Glycerol-3-phosphate dehydrogenase [NAD(+)], cytoplasmic (Gpd1, P13707)

Metabolites:
Coenzyme A; DG(8:0/i-24:0/0:0); Dihydroxyacetone phosphate; Glycerol 3-phosphate; Hydrogen Ion; Isotetracosanoyl-CoA; LysoPA(8:0/0:0); NAD; NADH; Octanoyl-CoA; PA(8:0/i-24:0); Phosphate; Tetradecanoyl-CoA ; TG(8:0/i-24:0/14:0); Water

Pathway: De Novo Triacylglycerol Biosynthesis TG(8:0/i-24:0/14:0) (PW147798)